Vitamin B12 metabolism in Escherichia coli DEC9B
Subsystem of AGORA2 Escherichia coli DEC9B, a genome-scale metabolic model of Escherichia coli DEC9B, version 2.01. It holds 21 reactions and 11 genes.

1. adenosylcobinamide amidohydrolase, EC 3.5.1.90
   adenosyl-cobyric acid + 1-Aminopropan-2-ol ⇌ Adenosyl cobinamide + H2O  (cytosol)
   Genes: WP_001307158.1
   MetaNetX MNXR81558

2. Adenosyl cobinamide kinase, EC 2.7.1.156
   Adenosyl cobinamide + ATP → Adenosyl cobinamide phosphate + ADP + H+  (cytosol)
   Genes: BD08_RS13585 or (BD08_RS00020 or WP_000951783.1)
   MetaNetX MNXR81559

3. Adenosyl cobinamide phosphate guanyltransferase, EC 2.7.1.156
   Adenosyl cobinamide phosphate + GTP + H+ → Adenosine-GDP-cobinamide + Diphosphate  (cytosol)
   Genes: BD08_RS13585
   MetaNetX MNXR356

4. Adenosylcobalamin 5-phosphate synthase, EC 3.1.3.73
   Adenosine-GDP-cobinamide + N1-(alpha-D-ribosyl)-5,6-dimethylbenzimidazole → Adenosylcobalamin + GMP + H+  (cytosol)
   Genes: BD08_RS13590
   MetaNetX MNXR81563

5. cob(I)alamin adenosyltransferase, EC 2.5.1.17
   ATP + Cob(I)alamin + H+ ⇌ Adenosylcobalamin + triphosphate(5-)  (cytosol)
   MetaNetX MNXR81874

6. Cobinamide adenyltransferase, EC 2.5.1.17
   ATP + Cobinamide + H+ ⇌ Adenosyl cobinamide + triphosphate(5-)  (cytosol)
   Genes: BD08_RS17570
   MetaNetX MNXR81868

7. Adenosyl cobinamide kinase (GTP), EC 2.7.1.156
   Adenosyl cobinamide + GTP → Adenosyl cobinamide phosphate + GDP + H+  (cytosol)
   Genes: BD08_RS13585 or (BD08_RS00020 or WP_000951783.1)
   MetaNetX MNXR85460

8. precorrin-4 C11-methyltransferase, EC 2.1.1.133
   S-Adenosyl-L-methionine + cobalt-precorrin 4 → S-Adenosyl-L-homocysteine + cobalt-precorrin 5 + H+  (cytosol)
   MetaNetX MNXR68568

9. S adenosyl L methionine precorrin 1 C methyltransferase
   S-Adenosyl-L-methionine + Precorrin 1 ⇌ S-Adenosyl-L-homocysteine + dihydrosirohydrochlorin  (cytosol)
   Genes: BD08_RS05770
   MetaNetX MNXR6043

10. S adenosyl L methionine uroporphyrinogen III C methyltransferase
   S-Adenosyl-L-methionine + Uroporphyrinogen III ⇌ S-Adenosyl-L-homocysteine + H+ + Precorrin 1  (cytosol)
   Genes: BD08_RS05770
   MetaNetX MNXR5475

11. sirohydrochlorin dehydrogenase (NAD), EC 1.3.1.76, 2.1.1.107
   dihydrosirohydrochlorin + NAD+ → H+ + NADH + sirohydrochlorin  (cytosol)
   MetaNetX MNXR69898

12. sirohydrochlorin ferrochelatase, EC 2.1.1.107, 1.3.1.76, 4.99.1.4
   Fe2+ + sirohydrochlorin → 3 H+ + Siroheme  (cytosol)
   Genes: BD08_RS05770
   MetaNetX MNXR69900

13. precorrin-5 C1-methyltransferase, EC 2.1.1.-
   S-Adenosyl-L-methionine + cobalt-precorrin 5 + H2O → Acetaldehyde + S-Adenosyl-L-homocysteine + cobalt-precorrin 6 + H+  (cytosol)
   MetaNetX MNXR68569

14. precorrin-8X methylmutase, EC 5.4.1.2
   cobalt-precorrin 8 ⇌ Cobyrinate  (cytosol)
   Genes: BD08_RS20580
   MetaNetX MNXR82041

15. Oxygen Independent coproporphyrinogen-III oxidase, EC 1.3.99.22
   2 S-Adenosyl-L-methionine + Coproporphyrinogen III → 2 CO2 + 2 5-Deoxyadenosine + 2 L-methionine + Protoporphyrinogen IX  (cytosol)
   Genes: BD08_RS02985
   MetaNetX MNXR1273

16. protoporphyrinogen oxidase (anaerobic), EC 1.3.3.4
   3 Fumarate + Protoporphyrinogen IX → Protoporphyrin + 3 Succinate  (cytosol)
   Genes: BD08_RS03080
   MetaNetX MNXR69778

17. cob(II)yrinic acid a,c-diamide reductase, EC 1.16.8.1
   2 Cob(II)yrinate a,c diamide + NADH → 2 Cob(I)yrinate a,c diamide + H+ + NAD+  (cytosol)
   MetaNetX MNXR71302

18. cob(I)yrinic acid a,c-diamide adenosyltransferase, EC 2.5.1.17
   ATP + Cob(I)yrinate a,c diamide + H+ → Adenosyl cobyrinate diamide + triphosphate(5-)  (cytosol)
   Genes: BD08_RS17570
   MetaNetX MNXR82082

19. L threonine kinase, EC 2.7.1.177
   ATP + L-threonine → ADP + H+ + L-Threonine O-3-phosphate  (cytosol)
   MetaNetX MNXR27465

20. precorrin-8X methylmutase, EC 5.4.1.2
   H+ + Precorrin 8 → Hydrogenobyrinate  (cytosol)
   Genes: BD08_RS20580
   MetaNetX MNXR83577

21. alpha-ribazole 5-phosphate phosphatase, EC 3.1.3.-
   N1-(5-Phospho-alpha-D-ribosyl)-5,6-dimethylbenzimidazole + H2O → phosphate + N1-(alpha-D-ribosyl)-5,6-dimethylbenzimidazole  (cytosol)
   Genes: BD08_RS20800
   MetaNetX MNXR4671